Path2Models BMID000000140661: Tryptophan metabolism
Organism: Acinetobacter baumannii (strain SDF)
16 reactions and 15 genes.
The model assigns no subsystems; reactions are grouped by the KEGG pathway of their KEGG reaction, so a group may be only a fragment of its pathway. Arrows are two-way because the pipeline did not curate directions.

reaction | equation | compartment | EC | gene rule | PMID
MNXR1863_i: (S)-3-Hydroxybutanoyl-CoA hydro-lyase | H2O + crotonoyl-CoA(4-) <-> (S)-3-hydroxybutanoyl-CoA(4-) | intracellular | 4.2.1.-, 4.2.1.116, 4.2.1.17, 4.2.1.55 | ABSDF0590 or ABSDF3220 | -
MNXR2899_i: (S)-3-Hydroxybutanoyl-CoA:NAD+ oxidoreductase | H(+) + NADH(2-) + acetoacetyl-CoA(4-) <-> (S)-3-hydroxybutanoyl-CoA(4-) + NAD(+) | intracellular | 1.1.1.157, 1.1.1.211, 1.1.1.35 | ABSDF0590 or ABSDF3220 | -
MNXR103_i: 2-oxoadipate dehydrogenase complex | CoA + 2-oxoadipate(2-) + NAD(+) <-> NADH(2-) + CO(2) + glutaryl-CoA(5-) | intracellular | 1.2.1.52, 1.2.4.2, 1.8.1.4, 2.3.1.61 | ABSDF0775 | -
MNXR58248_i: Glutaryl-CoA:(acceptor) 2,3-oxidoreductase (decarboxylating) | CO(2) + crotonoyl-CoA(4-) + a reduced electron-transfer flavoprotein <-> Electron-transferring flavoprotein + glutaryl-CoA(5-) | intracellular | 1.3.8.6, 1.3.99.7 | ABSDF2744 | -
MNXR3106_i: 3-(indol-3-yl)pyruvate carboxy-lyase [(2-indol-3-yl)acetaldehyde-forming] | H(+) + 3-(indol-3-yl)pyruvate <-> CO(2) + indole-3-acetaldehyde | intracellular | 4.1.1.43, 4.1.1.74 | ABSDF1096 | -
MNXR654_i: Indole-3-acetaldehyde:NAD+ oxidoreductase | H2O + indole-3-acetaldehyde + NAD(+) <-> 2 H(+) + NADH(2-) + indole-3-acetate | intracellular | 1.2.1.3 | ABSDF1638 or MetaCyc_GCL9_2859_MONOMER | -
MNXR275_i: 5-Hydroxyindoleacetaldehyde:NAD+ oxidoreductase | 2 H(+) + NADH(2-) + (5-hydroxyindol-3-yl)acetate <-> (5-hydroxyindol-3-yl)acetaldehyde + H2O + NAD(+) | intracellular | 1.2.1.3 | ABSDF1638 or MetaCyc_GCL9_2859_MONOMER | -
MNXR274_i: 5-hydroxyindoleacetaldehyde:oxygen oxidoreductase | H(+) + (5-hydroxyindol-3-yl)acetate + hydrogen peroxide <-> (5-hydroxyindol-3-yl)acetaldehyde + H2O + dioxygen | intracellular | 1.2.3.1 | ABSDF1638 | -
MNXR46091_i: R02670 | 2 H(+) + 2 hydrogen peroxide + 2 superoxide + Cinnavalininate <-> 2 3-hydroxyanthranilate + 4 dioxygen | intracellular | 1.11.1.21, 1.11.1.6 | ABSDF3530 or p3ABSDF0025 | -
MNXR2978_i: 3-Hydroxy-L-kynurenine hydrolase | H2O + 3-hydroxy-L-kynurenine zwitterion <-> H(+) + L-alanine zwitterion + 3-hydroxyanthranilate | intracellular | 3.7.1.3 | ABSDF1703 or MetaCyc_GCL9_1742_MONOMER | -
MNXR153_i: 3-Hydroxyanthranilate:oxygen 3,4-oxidoreductase (decyclizing) | H(+) + cis,cis-2-amino-3-(3-oxoprop-1-enyl)but-2-enedioate <-> 3-hydroxyanthranilate + dioxygen | intracellular | 1.13.11.6 | - | -
MNXR3185_i: L-Kynurenine,NADPH:oxygen oxidoreductase (3-hydroxylating) | H2O + NADP(+) + 3-hydroxy-L-kynurenine zwitterion <-> H(+) + L-kynurenine zwitterion + dioxygen + NADPH | intracellular | 1.14.13.9 | - | -
MNXR3184_i: L-Kynurenine hydrolase | H2O + L-kynurenine zwitterion <-> H(+) + anthranilate + L-alanine zwitterion | intracellular | 3.7.1.3 | ABSDF1703 or MetaCyc_GCL9_1742_MONOMER | -
MNXR3226_i: Formylkynurenine hydrolase | H(+) + N-formylanthranilate + L-alanine zwitterion <-> N-formyl-L-kynurenine zwitterion + H2O | intracellular | 3.7.1.3 | ABSDF1703 | -
MNXR341_i: Acetyl-CoA:acetyl-CoA C-acetyltransferase | CoA + acetoacetyl-CoA(4-) <-> 2 acetyl-CoA(4-) | intracellular | 2.3.1.16, 2.3.1.9 | ABSDF0591 or ABSDF0602 or ABSDF2214 | -
MNXR32513_i: L-Tryptophan:2-oxoglutarate aminotransferase | 2-oxoglutarate + L-tryptophan zwitterion <-> 3-(indol-3-yl)pyruvate + L-glutamate | intracellular | 2.6.1.27 | MetaCyc_GCL9_3735_MONOMER | -